One subsystem of bsubtilis (hollowjellyfish0405/GEM-Analysis-gapseq-AlphaGEM-Zebrafish), a genome-scale metabolic model of an organism or community that the file does not name: 3 reactions and 6 genes.

- Chorismate → Prephenate in the cytosol. Chorismate pyruvatemutase (EC 5.4.99.5), encoded by sp_P45744_P45744.
- Oxaloacetate + Pretyrosine ⇌ L-Aspartate + Prephenate in the cytosol. L-arogenate:2-oxoglutarate aminotransferase (EC 2.6.1.57), encoded by sp_O31665_O31665 or sp_P16524_P16524 or sp_P39643_P39643 or sp_P53001_P53001 or sp_Q795M6_Q795M6.
- 2-Oxoglutarate + Pretyrosine ⇌ L-Glutamate + Prephenate in the cytosol. L-arogenate:2-oxoglutarate aminotransferase (EC 2.6.1.79), encoded by sp_P16524_P16524 or sp_P53001_P53001 or sp_Q795M6_Q795M6.

Subsystem: L-tyrosine biosynthesis III